superpathway of glucose and xylose degradation in an organism or community that the file does not name
Subsystem of output_pathwaytools_IAI1 (PaulineGHG/aucomana), a genome-scale metabolic model of an organism or community that the file does not name. It holds 7 reactions and 14 genes.

reaction | equation | compartment | EC | gene rule | PMID
putative enolase/dehydratase | 2-phospho-D-glycerate ⇌ H2O + phosphoenolpyruvate | cytosol | - | (ECIAI1_4169) or (ECIAI1_2887) or (ECIAI1_1631) | -
pyruvate kinase I | phosphoenolpyruvate + ADP + H+ → pyruvate + ATP | cytosol | - | (ECIAI1_1728) or (ECIAI1_1927) | -
fermentative D-lactate dehydrogenase, NAD-dependent | (R)-lactate + NAD+ ⇌ pyruvate + NADH + H+ | cytosol | - | (ECIAI1_1380) or (ECIAI1_2211) | -
transketolase 2, thiamin-binding | D-erythrose 4-phosphate + D-xylulose 5-phosphate ⇌ β-D-fructofuranose 6-phosphate + D-glyceraldehyde 3-phosphate | cytosol | - | (ECIAI1_3060) or (ECIAI1_2513) | -
glyceraldehyde-3-phosphate dehydrogenase C | D-glyceraldehyde 3-phosphate + phosphate + NAD+ ⇌ H+ + 3-phospho-D-glyceroyl phosphate + NADH | cytosol | - | (ECIAI1_1843) or (ECIAI1_1411) | -
phosphoglycerate kinase | 3-phospho-D-glycerate + ATP ⇌ 3-phospho-D-glyceroyl phosphate + ADP | cytosol | - | ECIAI1_3046 | -
phosphoglyceromutase 1 | 2-phospho-D-glycerate ⇌ 3-phospho-D-glycerate | cytosol | - | (ECIAI1_0723) or (ECIAI1_3785) | -

Genes: ECIAI1_4169, ECIAI1_2887, ECIAI1_1631, ECIAI1_3060, ECIAI1_2513, ECIAI1_0723, ECIAI1_3785, ECIAI1_1380, ECIAI1_2211, ECIAI1_1843, ECIAI1_1411, ECIAI1_1728, ECIAI1_1927, ECIAI1_3046